Redox Metabolism in Corynebacterium efficiens YS 314
Subsystem of EMBL GEMs Corynebacterium efficiens YS 314, a genome-scale metabolic model of Corynebacterium efficiens YS 314. It holds 7 reactions and 11 genes.
The model file names no subsystems; reactions are grouped by the subsystem or pathway that their identifiers have in BiGG, VMH, KEGG or MetaCyc, so a group may be only a fragment of its pathway.

- Formaldehyde + H2O + NAD+ -> Formate + 2 H+ + NADH in the cytosol. Aldehyde dehydrogenase  formaldehyde  NAD (EC 1.2.1.46), encoded by WP_006768543.1 or WP_006768616.1 or WP_006769771.1 or WP_006770184.1.
- Mycothiol (reduced) + Bimane -> 2 H+ + Bimane conjugated mycothiol (mtb) in the cytosol. BMNMSHS, no gene assigned.
- ATP + L-Cysteine + 1D-myo-inositol 2-deoxy-D-glucopyranoside -> AMP + 2 H+ + Diphosphate + Cys-1D-myo-inositol 2-deoxy-D-glucopyranoside in the cytosol. Cys-1D-myo-inositol 2-deoxy-D-glucopyranoside synthase, encoded by WP_006767639.1.
- 2 H+ [cytosol] + Menaquinol 8 [cytosol] + 0.5 O2 [cytosol] -> H2O [cytosol] + Menaquinone 8 [cytosol] + 2 H+ [extracellular space]. CYTBD2, encoded by WP_006769212.1 and WP_006769213.1 and WP_011075366.1 and WP_081462113.1.
- Formyl-CoA + H2O -> CoA + Formate + H+ in the cytosol. Formyl coa hydrolase (EC 3.1.2.10), encoded by WP_035108831.1.
- NADP+ + 2 Mycothiol (reduced) <-> H+ + NADPH + Mycothiol (oxidized - dimer) in the cytosol. MYCTR, encoded by WP_006767898.1.
- Oxidized glutathione + 2 Mycothiol (reduced) <-> 2 Reduced glutathione + Mycothiol (oxidized - dimer) in the cytosol. MYCTR2, encoded by WP_006767898.1.